AGORA 1.03 Dyadobacter beijingensis DSM 21582: beta-Alanine metabolism
Organism: Dyadobacter beijingensis DSM 21582
4 reactions and 4 genes.

1. Aminobutyraldehyde Dehydrogenase (ABUTD), EC 1.2.1.-, 1.2.1.19, 1.2.1.3
   4-Aminobutanal + H2O + NAD+ -> 4-Aminobutanoate + 2 H+ + NADH  (cytosol)
   Genes: (g.29596.CDS.2168 or g.29596.CDS.4684) or g.29596.CDS.4742

2. 4-Aminobutyraldehyde:nad[c]+ oxidoreductase (ABUTR)
   4-Aminobutanal + H2O + NADP+ <-> 4-Aminobutanoate + 2 H+ + NADPH  (cytosol)
   Genes: g.29596.CDS.2168 or g.29596.CDS.4684

3. Aspartate 1-Decarboxylase (ASP1DC), EC 4.1.1.11, 4.1.1.15
   L-aspartate(1-) + H+ -> beta-alanine + CO2  (cytosol)
   Genes: 1121482.3.peg.2033

4. Beta-Aminopropion Aldehyde:NAD+ Oxidoreductase (BAMPPALDOX)
   beta-Aminopropion aldehyde + H2O + NAD+ -> beta-alanine + 2 H+ + NADH  (cytosol)
   Genes: g.29596.CDS.4684 or g.29596.CDS.2168